Phosphatidylcholine Biosynthesis PC(20:4(5Z,8Z,11Z,14Z)/18:1(9Z)) (PW168233)

Organism: Rattus norvegicus
Category: Metabolic
Propagated by homology from PW015586

Description:
Phosphatidylcholines (PC) are a class of phospholipids that incorporate a phosphocholine headgroup into a diacylglycerol backbone. They are the most abundant phospholipid in eukaryotic cell membranes and has both structural and signalling roles. In eukaryotes, there exist two phosphatidylcholine biosynthesis pathways: the Kennedy pathway and the methylation pathway. The Kennedy pathway begins with the direct phosphorylation of free choline into phosphocholine followed by conversion into CDP-choline and subsequently phosphatidylcholine. It is the major synthesis route in animals. The methylation pathway involves the 3 successive methylations of phosphatidylethanolamine to form phosphatidylcholine. The first reaction of the Kennedy pathway involves the cytosol-localized enzyme choline/ethanolamine kinase catalyzing the conversion of choline into phosphocholine. Second, choline-phosphate cytidylyltransferase, localized to the endoplasmic reticulum membrane, catalyzes the conversion of phosphocholine to CDP-choline. Last, choline/ethanolaminephosphotransferase catalyzes phosphatidylcholine biosynthesis from CDP-choline. It requires either magnesium or manganese ions as cofactors. A parallel Kennedy pathway forms phosphatidylethanolamine from ethanolamine - the only difference being a different enzyme, ethanolamine-phosphate cytidylyltransferase, catalyzing the second step. Phosphatidylethanolamine is also synthesized from phosphatidylserine in the mitochondrial membrane by phosphatidylserine decarboxylase. Phosphatidylethanolamine funnels into the methylation pathway in which phosphatidylethanolamine N-methyltransferase (PEMT) then catalyzes three sequential N-methylation steps to convert phosphatidylethanolamine to phosphatidylcholine. PEMT uses S-adenosyl-L-methionine as a methyl donor.

Reactions among these elements:
1. Ethanolamine + Adenosine triphosphate => O-Phosphoethanolamine + Adenosine diphosphate + Hydrogen Ion; enzyme: Choline/ethanolamine kinase (Chka)
2. Cytidine triphosphate + O-Phosphoethanolamine => Pyrophosphate + CDP-ethanolamine; enzyme: Ethanolamine-phosphate cytidylyltransferase (Pcyt2)
3. CDP-ethanolamine + DG(20:4(5Z,8Z,11Z,14Z)/18:1(9Z)/0:0) => Cytidine monophosphate + PE(20:4(5Z,8Z,11Z,14Z)/18:1(9Z)); enzyme: Choline/ethanolaminephosphotransferase
4. S-Adenosylmethionine + PE(20:4(5Z,8Z,11Z,14Z)/18:1(9Z)) => S-Adenosylhomocysteine + PE-NMe(20:4(5Z,8Z,11Z,14Z)/18:1(9Z)); enzyme: Phosphatidylethanolamine N-methyltransferase
5. PE-NMe(20:4(5Z,8Z,11Z,14Z)/18:1(9Z)) + S-Adenosylmethionine => PE-NMe2(20:4(5Z,8Z,11Z,14Z)/18:1(9Z)) + S-Adenosylhomocysteine; enzyme: Phosphatidylethanolamine N-methyltransferase
6. S-Adenosylmethionine + PE-NMe2(20:4(5Z,8Z,11Z,14Z)/18:1(9Z)) => S-Adenosylhomocysteine + PC(20:4(5Z,8Z,11Z,14Z)/18:1(9Z)); enzyme: Phosphatidylethanolamine N-methyltransferase
7. Choline + Adenosine triphosphate => Phosphorylcholine + Adenosine diphosphate; enzyme: Choline/ethanolamine kinase (Chka)
8. Phosphorylcholine + Cytidine triphosphate + Hydrogen Ion => CDP-Choline + Pyrophosphate; enzyme: Choline-phosphate cytidylyltransferase (Pcyt1a)
9. CDP-Choline + DG(20:4(5Z,8Z,11Z,14Z)/18:1(9Z)/0:0) => Cytidine monophosphate + Hydrogen Ion + PC(20:4(5Z,8Z,11Z,14Z)/18:1(9Z)); enzyme: Choline/ethanolaminephosphotransferase
10. Phosphorylcholine => CDP-Choline; enzyme: Choline-phosphate cytidylyltransferase A (Pcyt2)
11. PS(20:4(5Z,8Z,11Z,14Z)/18:1(9Z)) => PE(20:4(5Z,8Z,11Z,14Z)/18:1(9Z)) + Carbon dioxide; enzyme: Phosphatidylserine decarboxylase

Proteins:
Ethanolamine-phosphate cytidylyltransferase (Pcyt2, Q6AZ30); Ethanolamine-phosphate cytidylyltransferase (Pcyt2, O88637); Phosphatidylethanolamine N-methyltransferase (Pemt, Q08388); Phosphatidylethanolamine N-methyltransferase (Pemt, Q5BK89); Choline-phosphate cytidylyltransferase; Choline/ethanolamine kinase; Choline/EthanolaminePhosphoTransferase

Genes in the diagram:
Pcyt1b, Etnk2, Selenoi, Pisd

Metabolites:
Adenosine diphosphate; Adenosine triphosphate; Carbon dioxide; CDP-Choline; CDP-ethanolamine; Choline; Cytidine monophosphate; Cytidine triphosphate; DG(20:4(5Z,8Z,11Z,14Z)/18:1(9Z)/0:0); Ethanolamine; Hydrogen Ion; O-Phosphoethanolamine; PC(20:4(5Z,8Z,11Z,14Z)/18:1(9Z)); PE(20:4(5Z,8Z,11Z,14Z)/18:1(9Z)); PE-NMe(20:4(5Z,8Z,11Z,14Z)/18:1(9Z)); PE-NMe2(20:4(5Z,8Z,11Z,14Z)/18:1(9Z)); Phosphorylcholine; PS(20:4(5Z,8Z,11Z,14Z)/18:1(9Z)); Pyrophosphate; S-Adenosylhomocysteine; S-Adenosylmethionine